Cardiolipin Biosynthesis CL(22:5(4Z,7Z,10Z,13Z,16Z)/22:5(7Z,10Z,13Z,16Z,19Z)/18:4(6Z,9Z,12Z,15Z)/18:1(9Z)) (SMP0342086)

Organism: Mus musculus
Category: Metabolite Pathway / Metabolic

Summary:
Cardiolipin (CL) is an important component of the inner mitochondrial membrane where it constitutes about 20% of the total lipid composition. It is essential for the optimal function of numerous enzymes that are involved in mitochondrial energy metabolism (Wikipedia). Cardiolipin biosynthesis occurs mainly in the mitochondria, but there also exists an alternative synthesis route for CDP-diacylglycerol that takes place in the endoplasmic reticulum. This second route may supplement this pathway. All membrane-localized enzymes are coloured dark green in the image. First, dihydroxyacetone phosphate (or glycerone phosphate) from glycolysis is used by the cytosolic enzyme glycerol-3-phosphate dehydrogenase [NAD(+)] to synthesize sn-glycerol 3-phosphate. Second, the mitochondrial outer membrane enzyme glycerol-3-phosphate acyltransferase esterifies an acyl-group to the sn-1 position of sn-glycerol 3-phosphate to form 1-acyl-sn-glycerol 3-phosphate (lysophosphatidic acid or LPA). Third, the enzyme 1-acyl-sn-glycerol-3-phosphate acyltransferase converts LPA into phosphatidic acid (PA or 1,2-diacyl-sn-glycerol 3-phosphate) by esterifying an acyl-group to the sn-2 position of the glycerol backbone. PA is then transferred to the inner mitochondrial membrane to continue cardiolipin synthesis. Fourth, magnesium-dependent phosphatidate cytidylyltransferase catalyzes the conversion of PA into CDP-diacylglycerol. Fifth, CDP-diacylglycerol--glycerol-3-phosphate 3-phosphatidyltransferase synthesizes phosphatidylglycerophosphate (PGP). Sixth, phosphatidylglycerophosphatase and protein-tyrosine phosphatase dephosphorylates PGP to form phosphatidylglycerol (PG). Last, cardiolipin synthase catalyzes the synthesis of cardiolipin by transferring a phosphatidyl group from a second CDP-diacylglycerol to PG. It requires a divalent metal cation cofactor.

Reactions among these elements:
1. Dihydroxyacetone phosphate + NADH => Glycerol 3-phosphate + NAD; catalyst: Glycerol-3-phosphate dehydrogenase [NAD(+)], cytoplasmic (Gpd1)
2. Osbondoyl-CoA + Glycerol 3-phosphate => Coenzyme A + LysoPA(22:5(4Z,7Z,10Z,13Z,16Z)/0:0); catalyst: Glycerol-3-phosphate acyltransferase (Gpam)
3. LysoPA(22:5(4Z,7Z,10Z,13Z,16Z)/0:0) + Clupanodonoyl-CoA => PA(22:5(4Z,7Z,10Z,13Z,16Z)/22:5(7Z,10Z,13Z,16Z,19Z)) + Coenzyme A; catalyst: 1-Acyl-sn-glycerol-3-phosphate acyltransferase epsilon (Agpat5)
4. Cytidine triphosphate + PA(22:5(4Z,7Z,10Z,13Z,16Z)/22:5(7Z,10Z,13Z,16Z,19Z)) => Pyrophosphate + CDP-DG(22:5(4Z,7Z,10Z,13Z,16Z)/22:5(7Z,10Z,13Z,16Z,19Z)); catalyst: Phosphatidate cytidylyltransferase 2 (Cds2)
5. CDP-DG(22:5(4Z,7Z,10Z,13Z,16Z)/22:5(7Z,10Z,13Z,16Z,19Z)) + Glycerol 3-phosphate => PGP(22:5(4Z,7Z,10Z,13Z,16Z)/22:5(7Z,10Z,13Z,16Z,19Z)) + Cytidine monophosphate; catalyst: CDP-diacylglycerol--glycerol-3-phosphate 3-phosphatidyltransferase, mitochondrial (Pgs1)

Proteins:
Glycerol-3-phosphate dehydrogenase [NAD(+)], cytoplasmic (Gpd1, P13707); Glycerol-3-phosphate dehydrogenase [NAD(+)], cytoplasmic (Gpd1, Q5DTS5); 1-Acyl-sn-glycerol-3-phosphate acyltransferase epsilon (Agpat5, Q9D1E8); 1-acyl-sn-glycerol-3-phosphate acyltransferase epsilon (Agpat5, Q8CGN6); Phosphatidate cytidylyltransferase 2 (Cds2, Q99L43); Phosphatidate cytidylyltransferase 2 (Cds2, Q6NSU1); CDP-diacylglycerol--glycerol-3-phosphate 3-phosphatidyltransferase, mitochondrial (Pgs1, Q8BHF7); CDP-diacylglycerol--glycerol-3-phosphate 3-phosphatidyltransferase, mitochondrial (Pgs1, Q8R4R7); Phosphatidylglycerophosphatase and protein-tyrosine phosphatase 1 (Ptpmt1, Q66GT5); Phosphatidylglycerophosphatase and protein-tyrosine phosphatase 1 (Ptpmt1, Q9D622); Glycerol-3-phosphate acyltransferase; Cardiolipin synthase

Genes in the diagram:
Gpam, Crls1

Metabolites:
CDP-DG(22:5(4Z,7Z,10Z,13Z,16Z)/22:5(7Z,10Z,13Z,16Z,19Z)); Clupanodonoyl-CoA; Coenzyme A; Cytidine monophosphate; Cytidine triphosphate; Dihydroxyacetone phosphate; Glycerol 3-phosphate; Hydrogen Ion; LysoPA(22:5(4Z,7Z,10Z,13Z,16Z)/0:0); NAD; NADH; Osbondoyl-CoA; PA(22:5(4Z,7Z,10Z,13Z,16Z)/22:5(7Z,10Z,13Z,16Z,19Z)); PG(16:0/16:0); PGP(22:5(4Z,7Z,10Z,13Z,16Z)/22:5(7Z,10Z,13Z,16Z,19Z)); Phosphate; Pyrophosphate; Water

References:
PMID 3027100, PMID 3755721, PMID 3015943, PMID 1721057, PMID 16682971, PMID 16141072